Folate metabolism in Campylobacter hyointestinalis subsp. hyointestinalis LMG 9260
Subsystem of AGORA 1.03 Campylobacter hyointestinalis subsp. hyointestinalis LMG 9260, a genome-scale metabolic model of Campylobacter hyointestinalis subsp. hyointestinalis LMG 9260. It holds 24 reactions and 16 genes.

1. 4-amino-4-deoxychorismate synthase (ADCS), EC 2.6.1.85
   chorismate + L-glutamine -> 4-amino-4-deoxychorismate + L-glutamate(1-)  (cytosol)
   Genes: (g.240203.CDS.1889 or g.240203.CDS.1758) or g.240203.CDS.1866

2. 4-aminobenzoate synthase (ADCL), EC 4.1.3.38
   4-amino-4-deoxychorismate -> 4-Aminobenzoate + proton + pyruvate  (cytosol)
   Genes: g.240203.CDS.1848 or g.240203.CDS.1028

3. dihydropteroate synthase (DHPS)
   2-Amino-4-hydroxy-6-hydroxymethyl-7,8-dihydropteridine + 4-Aminobenzoate -> Dihydropteroate + Water  (cytosol)
   Genes: g.240203.CDS.1393

4. dihydrofolate synthase (DHFS), EC 6.3.2.12, 6.3.2.17
   ATP + Dihydropteroate + L-glutamate(1-) -> ADP + 7,8-Dihydrofolate + proton + hydrogenphosphate  (cytosol)
   Genes: g.240203.CDS.908 and g.240203.CDS.908

5. dihydrofolate reductase (DHFOR2)
   7,8-Dihydrofolate + Nicotinamide adenine dinucleotide phosphate <-> Folate + Nicotinamide adenine dinucleotide phosphate - reduced  (cytosol)
   Genes: g.240203.CDS.1393

6. Dihydrofolate Reductase (DHFR), EC 1.5.1.3
   7,8-Dihydrofolate + proton + Nicotinamide adenine dinucleotide phosphate - reduced <-> Nicotinamide adenine dinucleotide phosphate + 5,6,7,8-Tetrahydrofolate  (cytosol)
   Genes: g.240203.CDS.1393

7. TetrahydrofolateL-glutamate gamma-ligase (ADP-forming) (FPGS_tm), EC 6.3.2.17
   ATP + L-glutamate(1-) + 5,6,7,8-Tetrahydrofolate -> ADP + proton + hydrogenphosphate + Tetrahydrofolyl-[Glu](2)  (cytosol)
   Genes: g.240203.CDS.908 and g.240203.CDS.908

8. Glutamate formiminotransferase (EC 2.1.2.5) @ Glutamate formyltransferase (GLUFORT)
   5-Formiminotetrahydrofolate + L-glutamate(1-) <-> N-Formimidoyl-L-glutamate + proton + 5,6,7,8-Tetrahydrofolate  (cytosol)
   Genes: g.240203.CDS.601

9. Glycine Cleavage System (GLYCL), EC 1.4.4.2, 1.8.1.4, 2.1.2.10
   Glycine + Nicotinamide adenine dinucleotide + 5,6,7,8-Tetrahydrofolate -> carbon dioxide + 5,10-Methylenetetrahydrofolate + Nicotinamide adenine dinucleotide - reduced + Ammonium  (cytosol)
   Genes: g.240203.CDS.185

10. methylenetetrahydrofolate reductase NADPH2 (METFR)
   5-Methyltetrahydrofolate + Nicotinamide adenine dinucleotide phosphate <-> 2 proton + 5,10-Methylenetetrahydrofolate + Nicotinamide adenine dinucleotide phosphate - reduced  (cytosol)
   Genes: g.240203.CDS.155

11. Methylenetetrahydrofolate Dehydrogenase (NADP) (MTHFD), EC 1.5.1.5
   5,10-Methylenetetrahydrofolate + Nicotinamide adenine dinucleotide phosphate <-> 5,10-Methenyltetrahydrofolate + Nicotinamide adenine dinucleotide phosphate - reduced  (cytosol)
   Genes: g.240203.CDS.1840 and g.240203.CDS.1840

12. aminomethyltransferase (FOMETR)
   5-formyltetrahydrofolate(2-) + proton <-> Water + 5,10-Methenyltetrahydrofolate  (cytosol)
   Genes: g.240203.CDS.185

13. Methenyltetrahydrofolate Cyclohydrolase (MTHFC), EC 1.5.1.15, 3.5.4.9
   Water + 5,10-Methenyltetrahydrofolate <-> 10-Formyltetrahydrofolate + proton  (cytosol)
   Genes: g.240203.CDS.1840 and g.240203.CDS.1840

14. Folylpolyglutamate Synthetase (10Fthf) (FPGS7)
   10-Formyltetrahydrofolate + ATP + 4 L-glutamate(1-) -> 10-formyltetrahydrofolate-[Glu](5) + ADP + 3 Water + proton + hydrogenphosphate  (cytosol)
   Genes: g.240203.CDS.908 and g.240203.CDS.908

15. formyltetrahydrofolate deformylase (FTHFD), EC 3.5.1.10
   10-Formyltetrahydrofolate + Water -> Formate + proton + 5,6,7,8-Tetrahydrofolate  (cytosol)
   Genes: g.240203.CDS.1144

16. 5-Methyltetrahydrofolate:NAD+ Oxidoreductase / Ec:1.5.1.20 (r0792)
   5-Methyltetrahydrofolate + Nicotinamide adenine dinucleotide <-> 2 proton + 5,10-Methylenetetrahydrofolate + Nicotinamide adenine dinucleotide - reduced  (cytosol)
   Genes: g.240203.CDS.155

17. dihydropteroate synthase (FOLD3), EC 2.5.1.15
   2-Amino-4-hydroxy-6-hydroxymethyl-7,8-dihydropteridine diphosphate + 4-Aminobenzoate -> Dihydropteroate + Diphosphate  (cytosol)
   Genes: g.240203.CDS.1393

18. dihydroneopterin aldolase (DHNPA)
   Dihydroneopterin -> 2-Amino-4-hydroxy-6-hydroxymethyl-7,8-dihydropteridine + glycolaldehyde  (cytosol)
   Genes: g.240203.CDS.150

19. 2-amino-4-hydroxy-6-hydroxymethyldihydropteridine diphosphokinase (HPPK)
   2-Amino-4-hydroxy-6-hydroxymethyl-7,8-dihydropteridine + ATP -> 2-Amino-4-hydroxy-6-hydroxymethyl-7,8-dihydropteridine diphosphate + AMP + proton  (cytosol)
   Genes: g.240203.CDS.618

20. 5-Formethyltetrahydrofolate Cyclo-Ligase (FTHFCL), EC 6.3.3.2
   5-formyltetrahydrofolate(2-) + ATP -> ADP + 5,10-Methenyltetrahydrofolate + hydrogenphosphate  (cytosol)
   Genes: g.240203.CDS.1252

21. GTP 7, 8-8, 9-Dihydrolase (r0120), EC 3.5.4.16
   GTP + Water -> Formamidopyrimidine nucleoside triphosphate  (cytosol)
   Genes: g.240203.CDS.544

22. Formamidopyrimidine Nucleoside Triphosphate 7, 8-8, 9-Dihydrolase (r0775), EC 3.5.4.16
   Formamidopyrimidine nucleoside triphosphate + Water -> 2,5-Diaminopyrimidine nucleoside triphosphate + Formate + proton  (cytosol)
   Genes: g.240203.CDS.544

23. GTP 7, 8-8, 9-Dihydrolase (r0777), EC 3.5.4.16
   2,5-Diaminopyrimidine nucleoside triphosphate -> 2,5-Diamino-6-(5-triphosphoryl-3,4-trihydroxy-2-oxopentyl)- amino-4-oxopyrimidine  (cytosol)
   Genes: g.240203.CDS.544

24. 2-Amino-4-Hydroxy-6- (Erythro-1, 2, 3-Trihydroxypropyl) Dihydropteridine Triphosphate 7, 8-8, 9-Dihydrolase (r0708), EC 3.5.4.16
   7,8-dihydroneopterin 3-triphosphate(4-) + Water -> 2,5-Diamino-6-(5-triphosphoryl-3,4-trihydroxy-2-oxopentyl)- amino-4-oxopyrimidine  (cytosol)
   Genes: g.240203.CDS.544

Genes: g.240203.CDS.1848, g.240203.CDS.1028, g.240203.CDS.1889, g.240203.CDS.1758, g.240203.CDS.1866, g.240203.CDS.1393, g.240203.CDS.908, g.240203.CDS.150, g.240203.CDS.185, g.240203.CDS.1252, g.240203.CDS.1144, g.240203.CDS.601, g.240203.CDS.618, g.240203.CDS.155, g.240203.CDS.1840, g.240203.CDS.544